Streptomycin biosynthesis in Nocardioides sp. (strain BAA-499 / JS614)
Subsystem of Path2Models BMID000000141618, a genome-scale metabolic model of Nocardioides sp. (strain BAA-499 / JS614). It holds 4 reactions and 11 genes.
The model assigns no subsystems; reactions are grouped by the KEGG pathway of their KEGG reaction, so a group may be only a fragment of its pathway. Arrows are two-way because the pipeline did not curate directions.

1. ATP:D-glucose 6-phosphotransferase, EC 2.7.1.1, 2.7.1.2
   H(+) + beta-D-glucose 6-phosphate(2-) + ADP <-> ATP + D-glucopyranose  (intracellular)
   Genes: Noca_3108 or Noca_3109
   KEGG R00299

2. 1D-myo-inositol-3-phosphate lyase (isomerizing), EC 5.5.1.4
   beta-D-glucose 6-phosphate(2-) <-> 1D-myo-inositol 3-phosphate(2-)  (intracellular)
   Genes: Noca_4678 or MetaCyc_GH4V_4733_MONOMER
   KEGG R07324

3. 1D-myo-Inositol 3-phosphate phosphohydrolase, EC 3.1.3.25
   H2O + 1D-myo-inositol 3-phosphate(2-) <-> myo-inositol + phosphate  (intracellular)
   Genes: Noca_2912 or Noca_3679 or MetaCyc_GH4V_931_MONOMER or MetaCyc_GH4V_2412_MONOMER or MetaCyc_GH4V_2956_MONOMER or MetaCyc_GH4V_3728_MONOMER
   KEGG R01187

4. alpha-D-Glucose 1-phosphate 1,6-phosphomutase, EC 5.4.2.2, 5.4.2.5
   beta-D-glucose 6-phosphate(2-) <-> alpha-D-glucose 1-phosphate(2-)  (intracellular)
   Genes: Noca_4438
   KEGG R08639

Genes: Noca_3108, Noca_3109, Noca_2912, Noca_3679, MetaCyc_GH4V_931_MONOMER, MetaCyc_GH4V_2412_MONOMER, MetaCyc_GH4V_2956_MONOMER, MetaCyc_GH4V_3728_MONOMER, Noca_4678, MetaCyc_GH4V_4733_MONOMER, Noca_4438